# O-Antigen nucleotide sugar biosynthesis - Nitratidesulfovibrio vulgaris RCH1
KEGG pathway dvg00541
Organism: Nitratidesulfovibrio vulgaris RCH1 (Prokaryotes > Bacteria > Thermodesulfobacteriota > Nitratidesulfovibrio)
Genes are placed on KEGG's reference pathway by orthology. The organism may not use every step.
Class: Metabolism > Glycan biosynthesis and metabolism

The O-antigen is a repetitive glycan polymer with a repeat unit of two to six sugar residues, and comprises the outermost and immunogenic domain of the lipopolysaccharide (map00540). Most of the sugar residues are derived from nucleotide sugars and the genes for their biosynthesis seem to be well conserved among Gram-negative bacterial species. They include UDP-sugars synthesized from Glc-1P via UDP-Glc or from GlcNAc-1P via UDP-GlcNAc, GDP-sugars synthesized from Fru-6P via GDP-Man, and dTDP-sugars and CDP-sugars synthesized from Glc-1P via dTDP-Glc and CDP-Glc, respectively. CMP-sugars are also synthesized from UDP-GlcNAc. The O-antigen nucleotide sugar biosynthesis genes often form gene clusters with glycosyltransferase genes and other processing genes such as for translocation and polymerization.

## dTDP-L-Rha biosynthesis, Glc-1P => dTDP-L-Rha (module M00793, complete in this genome)
Step 1: D-Glucose 1-phosphate => dTDP-glucose. dTTP + D-Glucose 1-phosphate <=> Diphosphate + dTDP-glucose (R02328, EC 2.7.7.24). Catalysed by glucose-1-phosphate thymidylyltransferase: Deval_0855.
Step 2: dTDP-glucose => dTDP-4-oxo-6-deoxy-D-glucose. dTDP-glucose <=> dTDP-4-oxo-6-deoxy-D-glucose + H2O (R06513, EC 4.2.1.46). Catalysed by dTDP-glucose 4,6-dehydratase: Deval_1259.
Step 3: dTDP-4-oxo-6-deoxy-D-glucose <=> dTDP-4-dehydro-beta-L-rhamnose (R06514, EC 5.1.3.13). Catalysed by dTDP-4-dehydrorhamnose 3,5-epimerase: Deval_0641, Deval_0102.
Step 4: dTDP-4-dehydro-beta-L-rhamnose => dTDP-L-rhamnose. dTDP-L-rhamnose + NADP+ <=> dTDP-4-dehydro-beta-L-rhamnose + NADPH + H+ (R02777, EC 1.1.1.133). Catalysed by dTDP-4-dehydrorhamnose reductase: Deval_1258.

## UDP-GalNAcA biosynthesis, UDP-GlcNAc => UDP-GalNAcA (module M01036, complete in this genome)
Step 1: UDP-N-acetyl-alpha-D-glucosamine => UDP-N-acetyl-2-amino-2-deoxy-D-glucuronate. UDP-N-acetyl-alpha-D-glucosamine + 2 NAD+ + H2O <=> UDP-N-acetyl-2-amino-2-deoxy-D-glucuronate + 2 NADH + 2 H+ (R00421, EC 1.1.1.136). Catalysed by UDP-N-acetyl-D-glucosamine/UDP-N-acetyl-D-galactosamine dehydrogenase: Deval_2933.
Step 2: UDP-N-acetyl-2-amino-2-deoxy-D-glucuronate <=> UDP-N-acetyl-D-galactosaminuronic acid (R08706, EC 5.1.3.45). Catalysed by UDP-N-acetylglucosamine/UDP-N-acetyl-alpha-D-glucosaminouronate 4-epimerase: Deval_0289.
Step 3: From the substrate of step 1: UDP-N-acetyl-alpha-D-glucosamine <=> UDP-N-acetyl-D-galactosamine (R00418, EC 5.1.3.7). Catalysed by UDP-N-acetylglucosamine/UDP-N-acetyl-alpha-D-glucosaminouronate 4-epimerase: Deval_0289.
Step 4: UDP-N-acetyl-D-galactosamine => UDP-N-acetyl-D-galactosaminuronic acid. UDP-N-acetyl-D-galactosamine + 2 NAD+ + H2O <=> UDP-N-acetyl-D-galactosaminuronic acid + 2 NADH + 2 H+ (R06894, EC 1.1.1.-). Catalysed by UDP-N-acetyl-D-glucosamine/UDP-N-acetyl-D-galactosamine dehydrogenase: Deval_2933.

## GDP-D-Rha4N biosynthesis, Fru-6P => GDP-D-Rha4N (module M01006, complete in this genome)
Step 1: D-Fructose 6-phosphate => D-Mannose 6-phosphate. D-Mannose 6-phosphate <=> D-Fructose 6-phosphate (R00772, EC 5.3.1.8). Catalysed by mannose-1-phosphate guanylyltransferase / mannose-6-phosphate isomerase: Deval_0640.
Step 2: D-Mannose 6-phosphate <=> D-Mannose 1-phosphate (R01818, EC 5.4.2.8). Catalysed by phosphomannomutase / phosphoglucomutase: Deval_0629.
Step 3: D-Mannose 1-phosphate <=> GDP-mannose. GTP + D-Mannose 1-phosphate <=> Diphosphate + GDP-mannose (R00885, EC 2.7.7.13). Catalysed by mannose-1-phosphate guanylyltransferase / mannose-6-phosphate isomerase: Deval_0640.
Step 4: GDP-mannose => GDP-4-dehydro-6-deoxy-D-mannose. GDP-mannose <=> GDP-4-dehydro-6-deoxy-D-mannose + H2O (R00888, EC 4.2.1.47). Catalysed by GDPmannose 4,6-dehydratase: Deval_0410.
Step 5: GDP-4-dehydro-6-deoxy-D-mannose => GDP-4-amino-4,6-dideoxy-alpha-D-mannose. GDP-4-amino-4,6-dideoxy-alpha-D-mannose + 2-Oxoglutarate <=> GDP-4-dehydro-6-deoxy-D-mannose + L-Glutamate (R10460, EC 2.6.1.102). Catalysed by perosamine synthetase: Deval_0318.

## CDP-Abe biosynthesis, Glc-1P => CDP-Abe (module M01030, partly present)
Step 1: D-Glucose 1-phosphate <=> CDP-glucose. CTP + D-Glucose 1-phosphate <=> Diphosphate + CDP-glucose (R00956, EC 2.7.7.33). Catalysed by glucose-1-phosphate cytidylyltransferase: Deval_0100.
Step 2: CDP-glucose => CDP-4-dehydro-6-deoxy-D-glucose. CDP-glucose <=> CDP-4-dehydro-6-deoxy-D-glucose + H2O (R02426, EC 4.2.1.45). Catalysed by CDP-glucose 4,6-dehydratase: Deval_0101.
Step 3: CDP-4-dehydro-6-deoxy-D-glucose => CDP-4-dehydro-3,6-dideoxy-D-glucose. Reaction R03391 or R03392. No gene is listed for this step.
Step 4: CDP-4-dehydro-3,6-dideoxy-D-glucose => CDP-abequose. Reaction R08711. No gene is listed for this step.

## Further reactions
* UDP-glucose => UDP-glucuronate. UDP-glucose + H2O + 2 NAD+ <=> UDP-glucuronate + 2 NADH + 2 H+ (R00286, EC 1.1.1.22). Catalysed by UDPglucose 6-dehydrogenase: Deval_1400.
* GDP-4-dehydro-6-deoxy-D-mannose => GDP-L-fucose. GDP-L-fucose + NADP+ <=> GDP-4-dehydro-6-deoxy-D-mannose + NADPH + H+ (R05692, EC 1.1.1.271). Catalysed by GDP-L-fucose synthase: Deval_0117.
* D-Glucose 1-phosphate <=> UDP-glucose. UTP + D-Glucose 1-phosphate <=> Diphosphate + UDP-glucose (R00289, EC 2.7.7.9). Catalysed by UTP--glucose-1-phosphate uridylyltransferase: Deval_1182, Deval_2152.
* N-Acetyl-alpha-D-glucosamine 1-phosphate => UDP-N-acetyl-alpha-D-glucosamine. UTP + N-Acetyl-alpha-D-glucosamine 1-phosphate <=> Diphosphate + UDP-N-acetyl-alpha-D-glucosamine (R00416, EC 2.7.7.23). Catalysed by bifunctional UDP-N-acetylglucosamine pyrophosphorylase / glucosamine-1-phosphate N-acetyltransferase: Deval_2459.

## Other genes on the map
* Deval_0309: NAD-dependent epimerase/dehydratase [K01784; EC 5.1.3.2]
* Deval_1255: UDP-glucose 4-epimerase [K01784; EC 5.1.3.2]
* Deval_2768: NAD-dependent epimerase/dehydratase [K01784; EC 5.1.3.2]
* Deval_0508: NAD-dependent epimerase/dehydratase [K01784; EC 5.1.3.2]
* Deval_3097: NAD-dependent epimerase/dehydratase [K08679; EC 5.1.3.6]

## Compounds on the reference map, across all species
UDP-glucose; UDP-N-acetyl-alpha-D-glucosamine; UDP-alpha-D-galactose; D-Fructose 6-phosphate; GDP-mannose; D-Glucose 1-phosphate; CMP-N-acetylneuraminate; UDP-glucuronate; UDP-N-acetyl-D-galactosamine; N-Acetylneuraminate; D-Mannose 6-phosphate; GDP-L-fucose; CDP-glucose; UDP-D-galacturonate; D-Mannose 1-phosphate; N-Acetyl-D-mannosamine; dTDP-4-dehydro-beta-L-rhamnose; dTDP-glucose; UDP-N-acetyl-D-mannosamine; CDP-4-dehydro-6-deoxy-D-glucose; GDP-4-dehydro-6-deoxy-D-mannose; CDP-abequose; UDP-L-iduronate; GDP-6-deoxy-D-talose; GDP-6-deoxy-D-mannose; dTDP-6-deoxy-beta-L-talose; dTDP-L-rhamnose; CDP-3,6-dideoxy-D-glucose; CDP-3,6-dideoxy-D-mannose; UDP-alpha-D-galactofuranose; dTDP-4-amino-4,6-dideoxy-D-glucose; CDP-4-dehydro-3,6-dideoxy-D-glucose; dTDP-4-amino-4,6-dideoxy-D-galactose; N-Acetyl-alpha-D-glucosamine 1-phosphate; UDP-N-acetyl-2-amino-2-deoxy-D-glucuronate; UDP-2-acetamido-4-dehydro-2,6-dideoxyglucose; UDP-2-acetamido-4-amino-2,4,6-trideoxy-alpha-D-glucose; dTDP-4-acetamido-4,6-dideoxy-D-glucose; UDP-N-acetyl-D-mannosaminouronate; dTDP-D-fucose; dTDP-4-oxo-6-deoxy-D-glucose; dTDP-3-oxo-6-deoxy-D-glucose; dTDP-3-amino-3,6-dideoxy-D-glucose; UDP-N-acetyl-D-galactosaminuronic acid; CDP-4-dehydro-3,6-dideoxy-D-glucose epimer; CDP-ascarylose; UDP-2,3-diacetamido-2,3-dideoxy-alpha-D-glucuronate; UDP-2,3-diacetamido-2,3-dideoxy-alpha-D-mannuronate; UDP-2-acetamido-2,6-dideoxy-beta-L-arabino-hexos-4-ulose; dTDP-3-amino-3,6-dideoxy-alpha-D-galactopyranose; dTDP-3-dehydro-6-deoxy-alpha-D-galactopyranose; UDP-4-amino-4,6-dideoxy-N-acetyl-beta-L-altrosamine; UDP-2,4-bis(acetamido)-2,4,6-trideoxy-beta-L-altropyranose; 2,4-Bis(acetamido)-2,4,6-trideoxy-beta-L-altropyranose; Pseudaminic acid; CMP-pseudaminic acid; dTDP-3-acetamido-3,6-dideoxy-alpha-D-galactopyranose; UDP-2-acetamido-3-amino-2,3-dideoxy-alpha-D-glucuronate; UDP-2-acetamido-2-deoxy-alpha-D-ribo-hex-3-uluronate; dTDP-4-acetamido-4,6-dideoxy-alpha-D-galactose; GDP-4-dehydro-3,6-dideoxy-alpha-D-mannose; GDP-beta-L-colitose; GDP-4-amino-4,6-dideoxy-alpha-D-mannose; GDP-4-acetamido-4,6-dideoxy-alpha-D-mannose; dTDP-alpha-D-fucofuranose; UDP-2-acetamido-2,6-dideoxy-beta-L-talose; UDP-2-acetamido-2,6-dideoxy-beta-L-lyxo-4-hexulose; UDP-N-acetyl-beta-L-fucosamine; UDP-2-acetamido-2-deoxy-alpha-D-galacturonamide; UDP-2,3-dideoxy-2-acetamido-3-acetamidino-alpha-D-mannuronic acid; UDP-2-acetamido-4-(D-alanylamino)-2,4,6-trideoxy-alpha-D-glucopyranose; UDP-2-acetamido-4-(D-alanylamino)-2,4,6-trideoxy-alpha-D-mannopyranose; 2-Acetamido-4-(D-alanylamino)-2,4,6-trideoxy-D-mannopyranose; 5-N-Acetyl-7-N-(D-alanyl)-legionaminic acid; CMP-5-N-acetyl-7-N-(D-alanyl)-legionaminic acid; UDP-2,4-diacetamido-2,4,6-trideoxy-beta-L-idose; UDP-2,4-diacetamido-2,4,6-trideoxy-beta-L-gulose; 2,4-Diacetamido-2,4,6-trideoxy-beta-L-gulose; 5,7-Diacetamido-3,5,7,9-tetradeoxy-L-glycero-D-galacto-non-2-ulosonic acid; CMP-5,7-diacetamido-3,5,7,9-tetradeoxy-L-glycero-D-galacto-non-2-ulosonic acid; dTDP-3-acetamido-3,6-dideoxy-alpha-D-glucose; UDP-2-acetamido-2,6-dideoxy-beta-L-mannose; UDP-2-acetamido-2,6-dideoxy-beta-L-glucose; UDP-2-acetamido-2,6-dideoxy-alpha-D-galactose; UDP-2-acetamido-2,6-dideoxy-alpha-D-glucose; UDP-2,6-dideoxy-2-acetamidino-beta-L-galactose; UDP-4-amino-4,6-dideoxy-N-acetyl-beta-L-idosamine; GDP-N-formyl-alpha-D-perosamine; UDP-2-acetamido-4-amino-2,4,6-trideoxy-D-galactose; UDP-2-acetamido-2-deoxy-L-altruronic acid

## Modules complete in this genome
* CMP-KDO biosynthesis, ribulose-5P => CMP-KDO (M00063)
* ADP-LDmanHep biosynthesis, sedoheptulose-7P => ADP-LDmanHep (M00064)
* dTDP-L-Rha biosynthesis, Glc-1P => dTDP-L-Rha (M00793)
* GDP-L-Fuc biosynthesis, GDP-Man => GDP-L-Fuc (M01016)
* UDP-GalNAcA biosynthesis, UDP-GlcNAc => UDP-GalNAcA (M01036)
* GDP-D-Rha4N biosynthesis, Fru-6P => GDP-D-Rha4N (M01006)

## Related pathways
* Amino sugar and nucleotide sugar metabolism
